One subsystem of KBase model GCF_000724485.1, a genome-scale metabolic model of Bacillus methanolicus MGA3: 35 reactions and 16 genes.
The model file names no subsystems; reactions are grouped by the subsystem or pathway that their identifiers have in BiGG, VMH, KEGG or MetaCyc, so a group may be only a fragment of its pathway.

reaction | equation | compartment | EC | gene rule | PMID
Butyryl-[acyl-carrier protein]:malonyl-CoA C-acyltransferase(decarboxylating, oxoacyl- and enoyl-reducing and thioester-hydrolysing) | NADPH + 2 H+ + But-2-enoyl-[acyl-carrier protein] → NADP + Butyryl-ACP | cytosol | 1.3.1.10 | BMMGA3_RS03355 | -
butyryl-[acyl-carrier protein]:malonyl-[acyl-carrier-protein] C-acyltransferase (decarboxylating) | Butyryl-ACP + Malonyl-acyl-carrierprotein- → CO2 + 3-Oxohexanoyl-[acp] + ACP | cytosol | 2.3.1.179, 2.3.1.180, 2.3.1.41 | BMMGA3_RS04405 and BMMGA3_RS04410 | -
(3R)-3-Hydroxyhexanoyl-[acyl-carrier-protein]:NADP+ oxidoreductase | NADP + D-3-Hydroxyhexanoyl-[acp] ⇌ NADPH + 3-Oxohexanoyl-[acp] | cytosol | 1.1.1.100, 2.3.1.85, 2.3.1.86 | BMMGA3_RS07765 and BMMGA3_RS06290 and BMMGA3_RS04990 and BMMGA3_RS05790 and BMMGA3_RS09585 | -
[Acyl-carrier-protein] acetyltransferase | CoA + H+ + hexadecanoyl-acp ⇌ Palmitoyl-CoA + ACP | cytosol | - | BMMGA3_RS05785 | -
Malonyl-CoA:[acyl-carrier-protein] S-malonyltransferase | H+ + Malonyl-CoA + ACP ⇌ CoA + Malonyl-acyl-carrierprotein- | cytosol | 2.3.1.39, 2.3.1.85, 2.3.1.86 | BMMGA3_RS05785 | -
hexanoyl-[acyl-carrier protein]:malonyl-[acyl-carrier-protein] C-acyltransferase (decarboxylating) | H+ + Hexanoyl-ACP + Malonyl-acyl-carrierprotein- → CO2 + 3-oxooctanoyl-acp + ACP | cytosol | 2.3.1.179, 2.3.1.180, 2.3.1.41 | BMMGA3_RS04405 and BMMGA3_RS04410 | -
(3R)-3-Hydroxyoctanoyl-[acyl-carrier-protein]:NADP+ oxidoreductase | NADP + (R)-3-Hydroxyoctanoyl-[acyl-carrier protein] ⇌ NADPH + H+ + 3-oxooctanoyl-acp | cytosol | 1.1.1.100, 2.3.1.85, 2.3.1.86 | BMMGA3_RS07765 and BMMGA3_RS06290 and BMMGA3_RS05790 and BMMGA3_RS04990 and BMMGA3_RS09585 | -
acetyl-CoA:[acyl-carrier-protein] S-acetyltransferase | Acetyl-CoA + ACP ⇌ CoA + Acetyl-ACP | cytosol | 2.3.1.179, 2.3.1.180, 2.3.1.38 | BMMGA3_RS04405 and BMMGA3_RS04410 | -
Acyl-[acyl-carrier-protein]:malonyl-[acyl-carrier-protein] C-acyltransferase (decarboxylating) | Malonyl-acyl-carrierprotein- + Acetyl-ACP → CO2 + Acetoacetyl-ACP + ACP | cytosol | 2.3.1.179, 2.3.1.180, 2.3.1.41 | BMMGA3_RS04405 and BMMGA3_RS04410 | -
(3R)-3-Hydroxybutanoyl-[acyl-carrier protein]:NADP+ oxidoreductase | NADP + (R)-3-Hydroxybutanoyl-[acyl-carrier protein] ⇌ NADPH + Acetoacetyl-ACP | cytosol | 1.1.1.100, 2.3.1.85, 2.3.1.86 | BMMGA3_RS07765 and BMMGA3_RS06290 and BMMGA3_RS04990 and BMMGA3_RS05790 and BMMGA3_RS09585 | -
Decanoyl-[acyl-carrier protein]:malonyl-[acyl-carrier-protein] C-acyltransferase (decarboxylating) | Decanoyl-ACP + Malonyl-acyl-carrierprotein- → CO2 + 3-oxododecanoyl-acp + ACP | cytosol | 2.3.1.179, 2.3.1.180, 2.3.1.41 | BMMGA3_RS04405 and BMMGA3_RS04410 | -
(3R)-3-Hydroxydodecanoyl-[acyl-carrier-protein]:NADP+ oxidoreductase | NADP + D-3-Hydroxydodecanoyl-[acp] ⇌ NADPH + 3-oxododecanoyl-acp | cytosol | 1.1.1.100, 2.3.1.85, 2.3.1.86 | BMMGA3_RS07765 and BMMGA3_RS06290 and BMMGA3_RS04990 and BMMGA3_RS05790 and BMMGA3_RS09585 | -
dodecanoyl-[acyl-carrier-protein]:malonyl-[acyl-carrier-protein] C-acyltransferase (decarboxylating) | Dodecanoyl-ACP + Malonyl-acyl-carrierprotein- → CO2 + 3-oxotetradecanoyl-acp + ACP | cytosol | 2.3.1.179, 2.3.1.180, 2.3.1.41 | BMMGA3_RS04405 and BMMGA3_RS04410 | -
(3R)-3-Hydroxytetradecanoyl-[acyl-carrier-protein]:NADP+ oxidoreductase | NADP + HMA ⇌ NADPH + 3-oxotetradecanoyl-acp | cytosol | 1.1.1.100, 2.3.1.85, 2.3.1.86 | BMMGA3_RS07765 and BMMGA3_RS06290 and BMMGA3_RS04990 and BMMGA3_RS05790 and BMMGA3_RS09585 | -
Tetradecanoyl-[acyl-carrier protein]:malonyl-[acyl-carrier-protein] C-acyltransferase (decarboxylating) | Myristoyl-ACP + Malonyl-acyl-carrierprotein- → CO2 + 3-oxohexadecanoyl-acp + ACP | cytosol | 2.3.1.179, 2.3.1.180, 2.3.1.41 | BMMGA3_RS04405 and BMMGA3_RS04410 | -
(3R)-3-Hydroxypalmitoyl-[acyl-carrier-protein]:NADP+ oxidoreductase | NADP + R-3-hydroxypalmitoyl-acyl-carrierprotein- ⇌ NADPH + 3-oxohexadecanoyl-acp | cytosol | 1.1.1.100, 2.3.1.85, 2.3.1.86 | BMMGA3_RS07765 and BMMGA3_RS06290 and BMMGA3_RS04990 and BMMGA3_RS05790 and BMMGA3_RS09585 | -
Octanoyl-[acyl-carrier protein]:malonyl-[acyl-carrier-protein] C-acyltransferase (decarboxylating) | Octanoyl-ACP + Malonyl-acyl-carrierprotein- → CO2 + 3-oxodecanoyl-acp + ACP | cytosol | 2.3.1.179, 2.3.1.180, 2.3.1.41 | BMMGA3_RS04405 and BMMGA3_RS04410 | -
(3R)-3-Hydroxydecanoyl-[acyl-carrier-protein]:NADP+ oxidoreductase | NADP + (R)-3-Hydroxydecanoyl-[acyl-carrier protein] ⇌ NADPH + H+ + 3-oxodecanoyl-acp | cytosol | 1.1.1.100, 2.3.1.85, 2.3.1.86 | BMMGA3_RS07765 and BMMGA3_RS06290 and BMMGA3_RS04990 and BMMGA3_RS05790 and BMMGA3_RS09585 | -
biotin-carboxyl-carrier-protein:carbon-dioxide ligase (ADP-forming) | ATP + H2CO3 + Holo-[carboxylase] ⇌ ADP + Phosphate + H+ + Carboxybiotin-carboxyl-carrier protein | cytosol | 6.3.4.14 | BMMGA3_RS10985 and BMMGA3_RS05415 and BMMGA3_RS10990 and BMMGA3_RS10190 | -
Dodecanoyl-[acyl-carrier protein]:malonyl-CoA C-acyltransferase(decarboxylating, oxoacyl- and enoyl-reducing) | NADH + 2 H+ + (2E)-Dodecenoyl-[acp] → NAD + Dodecanoyl-ACP | cytosol | 1.3.1.9, 2.3.1.86 | BMMGA3_RS04535 | -
Tetradecanoyl-[acyl-carrier protein]:malonyl-CoA C-acyltransferase(decarboxylating, oxoacyl- and enoyl-reducing and thioester-hydrolysing) | NADPH + 2 H+ + (2E)-Tetradecenoyl-[acp] → NADP + Myristoyl-ACP | cytosol | 1.3.1.10, 2.3.1.85 | BMMGA3_RS03355 | -
Decanoyl-[acyl-carrier protein]:malonyl-CoA C-acyltransferase(decarboxylating, oxoacyl- and enoyl-reducing) | NADH + 2 H+ + (2E)-Decenoyl-[acp] → NAD + Decanoyl-ACP | cytosol | 1.3.1.9, 2.3.1.86 | BMMGA3_RS04535 | -
Decanoyl-[acyl-carrier protein]:malonyl-CoA C-acyltransferase(decarboxylating, oxoacyl- and enoyl-reducing and thioester-hydrolysing) | NADPH + 2 H+ + (2E)-Decenoyl-[acp] → NADP + Decanoyl-ACP | cytosol | 1.3.1.10, 2.3.1.85 | BMMGA3_RS03355 | -
Butyryl-[acyl-carrier protein]:malonyl-CoA C-acyltransferase(decarboxylating, oxoacyl- and enoyl-reducing) | NADH + 2 H+ + But-2-enoyl-[acyl-carrier protein] → NAD + Butyryl-ACP | cytosol | 1.3.1.9, 2.3.1.86 | BMMGA3_RS04535 | -
rxn07579 | NADH + H+ + (2E)-Octadecenoyl-[acp] ⇌ NAD + Stearoyl-[acyl-carrier protein] | cytosol | 1.3.1.-, 1.3.1.9 | BMMGA3_RS04535 | -
fatty-acid--CoA ligase (hexadecenoate), peroxisomal | ATP + CoA + hexadecenoate → PPi + AMP + Hexadecenoyl-CoA | cytosol | - | BMMGA3_RS12425 and BMMGA3_RS02425 | -
Hexanoyl-[acyl-carrier protein]:oxoacyl- and enoyl-reducing and thioester-hydrolysing) | NADPH + H+ + (2E)-Hexenoyl-[acp] → NADP + Hexanoyl-ACP | cytosol | 1.3.1.10, 1.3.1.39, 2.3.1.85 | BMMGA3_RS03355 | -
Octanoyl-[acyl-carrier protein]:malonyl-CoA C-acyltransferase(decarboxylating, oxoacyl- and enoyl-reducing) | NADH + H+ + (2E)-Octenoyl-[acp] → NAD + Octanoyl-ACP | cytosol | 1.3.1.9, 2.3.1.86 | BMMGA3_RS04535 | -
Palmitate:CoA ligase (AMP-forming) | ATP + CoA + Palmitate → PPi + AMP + H+ + Palmitoyl-CoA | cytosol | 6.2.1.3 | BMMGA3_RS12425 and BMMGA3_RS02425 | -
Hexadecanoyl-[acyl-carrier protein:malonyl-CoA C-acyltransferase(decarboxylating, oxoacyl- and enoyl-reducing and thioester-hydrolysing) | NADPH + H+ + (2E)-Hexadecenoyl-[acp] → NADP + hexadecanoyl-acp | cytosol | 1.3.1.10, 2.3.1.85 | BMMGA3_RS03355 | -
Dodecanoyl-[acyl-carrier protein]: malonyl-CoA C-acyltransferase(decarboxylating, oxoacyl- and enoyl-reducing and thioester-hydrolysing) | NADPH + 2 H+ + (2E)-Dodecenoyl-[acp] → NADP + Dodecanoyl-ACP | cytosol | 1.3.1.10, 1.3.1.39, 2.3.1.85 | BMMGA3_RS03355 | -
Hexadecanoyl-[acyl-carrier protein]:malonyl-CoA C-acyltransferase(decarboxylating, oxoacyl- and enoyl-reducing) | NADH + H+ + (2E)-Hexadecenoyl-[acp] → NAD + hexadecanoyl-acp | cytosol | 1.3.1.9, 2.3.1.86 | BMMGA3_RS04535 | -
Tetradecanoyl-[acyl-carrier protein]:malonyl-CoA C-acyltransferase(decarboxylating, oxoacyl- and enoyl-reducing) | NADH + 2 H+ + (2E)-Tetradecenoyl-[acp] → NAD + Myristoyl-ACP | cytosol | 1.3.1.9, 2.3.1.86 | BMMGA3_RS04535 | -
Octanoyl-[acyl-carrier protein]:malonyl-CoA C-acyltransferase(decarboxylating, oxoacyl- and enoyl-reducing and thioester-hydrolysing) | NADPH + H+ + (2E)-Octenoyl-[acp] → NADP + Octanoyl-ACP | cytosol | 1.3.1.10, 1.3.1.39, 2.3.1.85 | BMMGA3_RS03355 | -
Hexanoyl-[acyl-carrier protein]:malonyl-CoA C-acyltransferase(decarboxylating, oxoacyl- and enoyl-reducing) | NADH + H+ + (2E)-Hexenoyl-[acp] → NAD + Hexanoyl-ACP | cytosol | 1.3.1.9, 2.3.1.86 | BMMGA3_RS04535 | -

Subsystem: Fatty acid biosynthesis